One subsystem of workspaceWorkingMsiModel25Aug (franciscozorrilla/Chalmers-iGEM2018), a genome-scale metabolic model of an organism or community that the file does not name: 16 reactions and 16 genes.

reaction | equation | compartment | EC | gene rule | PMID
HMR_7731 | CoA + H2O → dephospho-CoA + Pi | system | 3.1.3.2 | ACP2 | -
HMR_3871 | ATP + dephospho-CoA → ADP + CoA | system | 2.7.1.24 | COASY | -
HMR_4727 | ATP + phosphopantetheine ⇌ dephospho-CoA + PPi | system | 2.7.7.3 | COASY | -
HMR_4732 | dephospho-CoA + H2O → AMP + phosphopantetheine | system | 3.6.1.9 | ENPP3 or ENPP1 | -
HMR_4499 | mitoApo-[ACP] + phosphopantetheine → H2O + mitoACP | system | 3.1.4.14 | - | -
HMR_4734 | ATP + phosphopantetheine → dephospho-CoA + PPi | system | 2.7.7.3 | COASY | -
HMR_8792 | H2O + phosphopantetheine → pantetheine + Pi | system | - | - | -
HMR_4714 | ATP + pantetheine → ADP + phosphopantetheine | system | 2.7.1.33, 2.7.1.34 | PANK3 or PANK2 or PANK1 or PANK4 or ENSG00000253861 | -
HMR_4717 | H2O + pantetheine ⇌ cysteamine + pantothenate | system | 3.5.1.92 | VNN1 or VNN2 | -
HMR_4718 | ATP + pantothenate → ADP + D-4-phosphopantothenate | system | 2.7.1.33 | PANK3 or PANK2 or PANK1 or PANK4 or ENSG00000253861 | -
HMR_4723 | CTP + cysteine + D-4-phosphopantothenate → (R)-4-phosphopantothenoyl-cysteine + CMP + PPi | system | 6.3.2.5 | PPCS | -
HMR_4725 | (R)-4-phosphopantothenoyl-cysteine → CO2 + phosphopantetheine | system | 4.1.1.36 | PPCDC | -
HMR_4730 | (R)-4-phosphopantothenoyl-cysteine + ADP ⇌ ATP + N-pantothenoylcysteine | system | 2.7.1.33 | PANK3 or PANK2 or PANK1 or PANK4 or ENSG00000253861 | -
HMR_4716 | N-pantothenoylcysteine → CO2 + pantetheine | system | 4.1.1.30 | GCDH or SYCE2 | -
HMR_4498 | [ACP] + H2O → apo-[ACP] + phosphopantetheine | system | 3.1.4.14 | - | -
HMR_4500 | apo-[ACP] + CoA → [ACP] + PAP | system | 2.7.8.- | AASDHPPT | -

Subsystem: Pantothenate and CoA biosynthesis